Pseudomonas_E_sp_S8_bc07_testmultiplegenomes (TheMEMOLab/SalmonMicrobialGenomeAtlas_SMGA): Alanine and aspartate metabolism
Organism: an organism or community that the file does not name
10 reactions and 25 genes.

1. Alanine Racemase, EC 5.1.1.1
   L-alanine <=> D-alanine  (cytosol)
   Genes: Pseudomonas_E_sp._S8_bc07__testmultiplegenomes.RAST.CDS.4746 or Pseudomonas_E_sp._S8_bc07__testmultiplegenomes.RAST.CDS.1422

2. D-alanine--D-alanine ligase (EC 6.3.2.4)
   2 D-alanine + ATP => ADP + D-Alanyl-D-alanine + H+ + phosphate  (cytosol)
   Genes: Pseudomonas_E_sp._S8_bc07__testmultiplegenomes.RAST.CDS.5705

3. aspartase racemase, EC 5.1.1.13
   D-aspartate <=> L-aspartate  (cytosol)
   Genes: Pseudomonas_E_sp._S8_bc07__testmultiplegenomes.RAST.CDS.1422

4. Argininosuccinate Synthase, EC 6.3.4.5
   L-aspartate + ATP + L-citrulline => AMP + N(omega)-(L-Arginino)succinate + H+ + Diphosphate  (cytosol)
   Genes: Pseudomonas_E_sp._S8_bc07__testmultiplegenomes.RAST.CDS.5925

5. Argininosuccinate Lyase, EC 4.3.2.1
   N(omega)-(L-Arginino)succinate <=> L-arginine + Fumarate  (cytosol)
   Genes: Pseudomonas_E_sp._S8_bc07__testmultiplegenomes.RAST.CDS.4782

6. Asparagine Synthase (Glutamine-Hydrolysing), EC 6.3.5.4
   L-aspartate + ATP + L-glutamine + H2O => AMP + L-asparagine + L-glutamate + H+ + Diphosphate  (cytosol)
   Genes: Pseudomonas_E_sp._S8_bc07__testmultiplegenomes.RAST.CDS.6534 or Pseudomonas_E_sp._S8_bc07__testmultiplegenomes.RAST.CDS.6533

7. L-Asparagine Amidohydrolase / Cyanoamino Acid Metabolism / Nitrogen Metabolism Ec:3.5.1.1 Ec:3.5.1.38
   L-asparagine + H2O => L-aspartate + Ammonium  (cytosol)
   Genes: Pseudomonas_E_sp._S8_bc07__testmultiplegenomes.RAST.CDS.2146 or Pseudomonas_E_sp._S8_bc07__testmultiplegenomes.RAST.CDS.4629

8. L-aspartase, EC 4.3.1.1
   L-aspartate => Fumarate + Ammonium  (cytosol)
   Genes: Pseudomonas_E_sp._S8_bc07__testmultiplegenomes.RAST.CDS.4631

9. Aspartate Transaminase, EC 2.6.1.1
   2-Oxoglutarate + L-aspartate <=> L-glutamate + Oxaloacetate  (cytosol)
   Genes: Pseudomonas_E_sp._S8_bc07__testmultiplegenomes.RAST.CDS.6577 or Pseudomonas_E_sp._S8_bc07__testmultiplegenomes.RAST.CDS.2485 or Pseudomonas_E_sp._S8_bc07__testmultiplegenomes.RAST.CDS.2266 or (Pseudomonas_E_sp._S8_bc07__testmultiplegenomes.RAST.CDS.2748 or Pseudomonas_E_sp._S8_bc07__testmultiplegenomes.RAST.CDS.371 or Pseudomonas_E_sp._S8_bc07__testmultiplegenomes.RAST.CDS.1216 or Pseudomonas_E_sp._S8_bc07__testmultiplegenomes.RAST.CDS.370 or Pseudomonas_E_sp._S8_bc07__testmultiplegenomes.RAST.CDS.2410 or Pseudomonas_E_sp._S8_bc07__testmultiplegenomes.RAST.CDS.1624 or Pseudomonas_E_sp._S8_bc07__testmultiplegenomes.RAST.CDS.4620)

10. ala-L[c]:3-oxopropanoate aminotransferase
   2-methyl-3-oxopropanoate + L-alanine <=> (S)-3-aminoisobutyric acid + Pyruvate  (cytosol)
   Genes: Pseudomonas_E_sp._S8_bc07__testmultiplegenomes.RAST.CDS.4874 or Pseudomonas_E_sp._S8_bc07__testmultiplegenomes.RAST.CDS.998 or Pseudomonas_E_sp._S8_bc07__testmultiplegenomes.RAST.CDS.3674 or Pseudomonas_E_sp._S8_bc07__testmultiplegenomes.RAST.CDS.999 or Pseudomonas_E_sp._S8_bc07__testmultiplegenomes.RAST.CDS.4873

Genes: Pseudomonas_E_sp._S8_bc07__testmultiplegenomes.RAST.CDS.5705, Pseudomonas_E_sp._S8_bc07__testmultiplegenomes.RAST.CDS.4746, Pseudomonas_E_sp._S8_bc07__testmultiplegenomes.RAST.CDS.1422, Pseudomonas_E_sp._S8_bc07__testmultiplegenomes.RAST.CDS.4782, Pseudomonas_E_sp._S8_bc07__testmultiplegenomes.RAST.CDS.5925, Pseudomonas_E_sp._S8_bc07__testmultiplegenomes.RAST.CDS.6534, Pseudomonas_E_sp._S8_bc07__testmultiplegenomes.RAST.CDS.6533, Pseudomonas_E_sp._S8_bc07__testmultiplegenomes.RAST.CDS.4631, Pseudomonas_E_sp._S8_bc07__testmultiplegenomes.RAST.CDS.6577, Pseudomonas_E_sp._S8_bc07__testmultiplegenomes.RAST.CDS.2485, Pseudomonas_E_sp._S8_bc07__testmultiplegenomes.RAST.CDS.2266, Pseudomonas_E_sp._S8_bc07__testmultiplegenomes.RAST.CDS.2748, Pseudomonas_E_sp._S8_bc07__testmultiplegenomes.RAST.CDS.371, Pseudomonas_E_sp._S8_bc07__testmultiplegenomes.RAST.CDS.1216, Pseudomonas_E_sp._S8_bc07__testmultiplegenomes.RAST.CDS.370, Pseudomonas_E_sp._S8_bc07__testmultiplegenomes.RAST.CDS.2410, Pseudomonas_E_sp._S8_bc07__testmultiplegenomes.RAST.CDS.1624, Pseudomonas_E_sp._S8_bc07__testmultiplegenomes.RAST.CDS.4620, Pseudomonas_E_sp._S8_bc07__testmultiplegenomes.RAST.CDS.4874, Pseudomonas_E_sp._S8_bc07__testmultiplegenomes.RAST.CDS.998, Pseudomonas_E_sp._S8_bc07__testmultiplegenomes.RAST.CDS.3674, Pseudomonas_E_sp._S8_bc07__testmultiplegenomes.RAST.CDS.999, Pseudomonas_E_sp._S8_bc07__testmultiplegenomes.RAST.CDS.4873, Pseudomonas_E_sp._S8_bc07__testmultiplegenomes.RAST.CDS.2146, Pseudomonas_E_sp._S8_bc07__testmultiplegenomes.RAST.CDS.4629